Path2Models BMID000000142016: Reactions with no subsystem (part 1 of 3)
Organism: Sulfolobus islandicus (strain Y.N.15.51 / Yellowstone #2)
363 reactions and 341 genes.

reaction | equation | compartment | EC | gene rule | PMID
O3-acetyl-L-serine:thiosulfate 2-amino-2-carboxyethyltransferase (reducing, L-cysteine-forming) | H(+) + thioredoxin + trioxidosulfanidosulfate(1-) + O-acetyl-L-serine zwitterion <=> thioredoxin disulfide + acetate + L-cysteine zwitterion + HSO(3)(-) | intracellular | 2.5.1.47, 2.5.1.49, 4.2.99.8 | YN1551_RS05175 | -
citrate oxaloacetate-lyase (forming acetate from the pro-S carboxymethyl group of citrate) | citrate <=> acetate + oxaloacetate | intracellular | 4.1.3.6 | YN1551_RS12395 or gltA or MetaCyc_GHVO_2671_MONOMER | -
MNXR32316_i | H(+) + S-adenosyl-L-homocysteine + acetate + precorrin-6A <=> precorrin-5(8-) + S-adenosyl-L-methionine + H2O | intracellular | 2.1.1.152 | MetaCyc_GHVO_110_MONOMER | -
MNXR9219_i | 2 H(+) + S-adenosyl-L-methionine + cobalt-precorrin-7 <=> CO(2) + S-adenosyl-L-homocysteine + cobalt-precorrin-8x | intracellular | 2.1.1.196 | MetaCyc_GHVO_107_MONOMER | -
MNXR37818_i | cobalt-precorrin-8x <=> cobyrinate | intracellular | - | MetaCyc_GHVO_114_MONOMER | -
MNXR63614_i | 2 H2O + 2 ATP + 2 L-glutamine zwitterion + cobyrinate <=> 3 H(+) + 2 ADP + 2 L-glutamate + 2 phosphate + cob(II)yrinic acid a,c diamide(4-) | intracellular | 6.3.5.11 | MetaCyc_GHVO_719_MONOMER or MetaCyc_GHVO_1152_MONOMER | -
MNXR62101_i | 3 H(+) + flavin mononucleotide + 2 cob(I)yrinate a,c-diamide <=> FMNH2 + 2 cob(II)yrinic acid a,c diamide(4-) | intracellular | 1.16.8.1 | MetaCyc_GHVO_3211_MONOMER | -
MNXR23444_i | H(+) + NADH(2-) + FMNH2 + dioxygen <=> 5,6-dimethylbenzimidazole + D-erythrose 4-phosphate(2-) + unknown + NAD(+) | intracellular | 1.14.99.40 | MetaCyc_GHVO_3211_MONOMER | -
2-Propyn-1-al:NAD+ oxidoreductase | H2O + prop-2-ynal + NAD(+) <=> 2 H(+) + NADH(2-) + propynoate | intracellular | 1.2.1.3 | aldhT | -
pyruvate:NAD+ 2-oxidoreductase (CoA-acetylating) | CoA + pyruvate + NAD(+) <=> NADH(2-) + CO(2) + acetyl-CoA(4-) | intracellular | 1.2.1.-, 1.2.1.51, 1.2.4.1, 1.8.1.4, 2.3.1.12 | porB or YN1551_RS00775 or YN1551_RS00780 or YN1551_RS00785 or YN1551_RS00895 or YN1551_RS08620 or YN1551_RS09990 or YN1551_RS10000 or YN1551_RS10005 or YN1551_RS10015 or YN1551_RS12855 or YN1551_RS12860 or YN1551_RS12865 or YN1551_RS12870 or YN1551_RS12990 or YN1551_RS12995 or YN1551_RS13000 or YN1551_RS14925 or MetaCyc_GHVO_1710_MONOMER | -
Acetyl-CoA:carbon-dioxide ligase (ADP-forming) | acetyl-CoA(4-) + Carboxybiotin-carboxyl-carrier protein <=> malonyl-CoA(5-) + Holo-[carboxylase] | intracellular | 6.4.1.2 | YN1551_RS13710 or YN1551_RS13715 or YN1551_RS13720 | -
biotin-carboxyl-carrier-protein:carbon-dioxide ligase (ADP-forming) | ATP + bicarbonate + Holo-[carboxylase] <=> Carboxybiotin-carboxyl-carrier protein + ADP + phosphate | intracellular | 6.3.4.14 | YN1551_RS13710 or YN1551_RS13715 or YN1551_RS13720 | -
Tetrahydrosarcinapterin + Acetyl-CoA <=> 5-Methyl-H4SPT + CoA + CO | 5,6,7,8-tetrahydrosarcinapterin + acetyl-CoA(4-) <=> 5-methyltetrahydrosarcinapterin(4-) + CoA + carbon monoxide(1+) | intracellular | 2.3.1.- | YN1551_RS09725 or YN1551_RS09730 or cutC or cutB or cutA or cutC or cutB | -
MNXR62028_i | CoA + 2-methylacetoacetyl-CoA(4-) <=> acetyl-CoA(4-) + propanoyl-CoA | intracellular | 2.3.1.9 | MetaCyc_GHVO_331_MONOMER or MetaCyc_GHVO_536_MONOMER or MetaCyc_GHVO_1291_MONOMER or MetaCyc_GHVO_1930_MONOMER or MetaCyc_GHVO_2110_MONOMER or MetaCyc_GHVO_2877_MONOMER or MetaCyc_GHVO_2995_MONOMER or MetaCyc_GHVO_3007_MONOMER | -
MNXR62625_i | CoA + β-ketovaleryl-CoA <=> acetyl-CoA(4-) + propanoyl-CoA | intracellular | 2.3.1.9 | MetaCyc_GHVO_331_MONOMER or MetaCyc_GHVO_536_MONOMER or MetaCyc_GHVO_1291_MONOMER or MetaCyc_GHVO_1930_MONOMER or MetaCyc_GHVO_2110_MONOMER or MetaCyc_GHVO_2877_MONOMER or MetaCyc_GHVO_2995_MONOMER or MetaCyc_GHVO_3007_MONOMER | -
MNXR61505_i | CoA + 3alpha,7alpha,12alpha-trihydroxy-24-oxo-5beta-cholestan-26-oyl-CoA(4-) <=> choloyl-CoA + propanoyl-CoA | intracellular | 2.3.1.176 | MetaCyc_GHVO_1929_MONOMER or MetaCyc_GHVO_2109_MONOMER or MetaCyc_GHVO_3080_MONOMER or MetaCyc_GHVO_3150_MONOMER | -
MNXR62672_i | CoA + 3,24-dioxocholest-4-en-26-oyl-CoA <=> 3-oxochol-4-en-24-oyl-CoA + propanoyl-CoA | intracellular | 2.3.1.176 | MetaCyc_GHVO_1929_MONOMER or MetaCyc_GHVO_2109_MONOMER or MetaCyc_GHVO_3080_MONOMER or MetaCyc_GHVO_3150_MONOMER | -
MNXR63834_i | CoA + 3α,7α-dihydroxy-24-oxo-5β-cholestanoyl CoA <=> chenodeoxycholoyl-CoA + propanoyl-CoA | intracellular | 2.3.1.176 | MetaCyc_GHVO_1929_MONOMER or MetaCyc_GHVO_2109_MONOMER or MetaCyc_GHVO_3080_MONOMER or MetaCyc_GHVO_3150_MONOMER | -
MNXR61460_i | H(+) + NADH(2-) + bicarbonate + propanoyl-CoA <=> CoA + H2O + 2-methyl-3-oxopropanoate + NAD(+) | intracellular | 1.2.1.27 | MetaCyc_GHVO_2759_MONOMER | -
2-Oxoglutarate dehydrogenase complex | CoA + 2-oxoglutarate + NAD(+) <=> NADH(2-) + CO(2) + succinyl-CoA(5-) | intracellular | 1.2.1.52, 1.2.4.2, 1.8.1.4, 2.3.1.61 | YN1551_RS01285 or YN1551_RS01290 or YN1551_RS08620 or YN1551_RS09990 or YN1551_RS14925 | -
2-oxoglutarate:[dihydrolipoyllysine-residue succinyltransferase]-lipoyllysine 2-oxidoreductase (decarboxylating, acceptor-succinylating) | 2 H(+) + 2-oxoglutarate + Enzyme N6-(lipoyl)lysine <=> CO(2) + [Dihydrolipoyllysine-residue succinyltransferase] S-succinyldihydrolipoyllysine | intracellular | 1.2.4.2 | YN1551_RS01285 or YN1551_RS01290 or YN1551_RS08620 or YN1551_RS09990 or YN1551_RS14925 | -
R09094 | H(+) + formate <=> CO(2) + H2 | intracellular | - | fdhF or fdhF or MetaCyc_GHVO_1726_MONOMER | -
RXN-13158.c | NAD(+) + (2R,3S)-3-isopropylmalate(2-) <=> NADH(2-) + CO(2) + 4-methyl-2-oxopentanoate | intracellular | 1.1.1.85 | YN1551_RS06965 or MetaCyc_GHVO_1480_MONOMER | -
MNXR63289_i | H(+) + 2-acetyllactate + an oxidized electron acceptor <=> CO(2) + butane-2,3-dione + AH2 | intracellular | - | - | -
succinate:acceptor oxidoreductase | AH2 + fumarate(2-) <=> succinate(2-) + an oxidized electron acceptor | intracellular | 1.3.99.1 | YN1551_RS13215 or YN1551_RS13220 or YN1551_RS13225 or MetaCyc_GHVO_2857_MONOMER or MetaCyc_GHVO_2858_MONOMER | -
MNXR63676_i | AH2 + benzoylsuccinyl-CoA <=> 2-carboxymethyl-3-hydroxyphenylpropionyl-CoA + an oxidized electron acceptor | intracellular | - | MetaCyc_GHVO_1388_MONOMER or MetaCyc_GHVO_2121_MONOMER or MetaCyc_GHVO_3011_MONOMER | -
MNXR62000_i | pyruvate + AH2 <=> (S)-lactate + an oxidized electron acceptor | intracellular | - | MetaCyc_GHVO_2662_MONOMER | -
MNXR63485_i | AH2 + poly(sulfide) macromolecule <=> poly(sulfide) macromolecule + hydrogen sulfide + an oxidized electron acceptor | intracellular | 1.97.1.3 | MetaCyc_GHVO_2277_MONOMER | -
MNXR37787_i | H(+) + poly(sulfide) macromolecule <=> elemental sulfur + hydrogen sulfide | intracellular | - | - | -
MNXR24790_i | elemental sulfur + glutathione <=> S-sulfanylglutathionate(1-) | intracellular | - | - | -
MNXR37333_i | 2 H(+) + 2 S-sulfanylglutathionate(1-) <=> bisorganyltrisulfane + hydrogen sulfide | intracellular | - | - | -
MNXR63990_i | 2 5'-deoxyadenosine + 2 L-methionine zwitterion + a [lipoyl-carrier protein] N6-lipoyl-L-lysine <=> 2 S-adenosyl-L-methionine + a [lipoyl-carrier protein] N6-octanoyl-L-lysine + 2 hydrogen sulfide | intracellular | 2.8.1.8 | MetaCyc_GHVO_579_MONOMER | -
MNXR17541_i | H(+) + S-adenosyl-L-homocysteine + cobalt-precorrin-7 <=> S-adenosyl-L-methionine + cobalt-precorrin-6B | intracellular | 2.1.1.- | MetaCyc_GHVO_107_MONOMER | -
MNXR1262_i | H(+) + cobalt-precorrin-6A + NADPH <=> cobalt-precorrin-6B + NADP(+) | intracellular | - | - | -
MNXR32099_i | H(+) + NADPH + precorrin-6A <=> NADP(+) + precorrin-6B | intracellular | 1.3.1.54 | - | -
primary_alcohol:NADP+ oxidoreductase | H(+) + aldehyde + NADPH <=> NADP(+) + a primary alcohol | intracellular | 1.1.1.2, 1.1.1.71 | MetaCyc_GHVO_1525_MONOMER or MetaCyc_GHVO_2994_MONOMER | -
MNXR61450_i | [protein]-disulfide + H2O + a primary alcohol <=> alkyl hydroperoxide + 2 peptidyl-cysteine | intracellular | 1.11.1.15 | MetaCyc_GHVO_2795_MONOMER | -
MNXR63926_i | thioredoxin + alkyl hydroperoxide <=> thioredoxin disulfide + H2O + a primary alcohol | intracellular | 1.11.1.15 | MetaCyc_GHVO_2795_MONOMER | -
alpha-L-fucoside fucohydrolase | H2O + alpha-L-fucoside <=> L-fucose + a primary alcohol | intracellular | 3.2.1.51 | MetaCyc_GHVO_483_MONOMER | -
MNXR61891_i | acceptor beta-D-glucuronoside + H2O <=> a primary alcohol + D-glucuronate | intracellular | 3.2.1.31 | MetaCyc_GHVO_463_MONOMER | -
MNXR37387_i | a primary alcohol + 2 an oxidized cytochrome c550 <=> aldehyde + 2 a reduced cytochrome c550 | intracellular | 1.1.2.8 | MetaCyc_GHVO_1525_MONOMER or MetaCyc_GHVO_2994_MONOMER | -
aldehyde:NADP+ oxidoreductase | H2O + aldehyde + NADP(+) <=> 2 H(+) + NADPH + fatty acid anion | intracellular | 1.2.1.4, 1.2.1.5 | MetaCyc_GHVO_541_MONOMER or MetaCyc_GHVO_637_MONOMER or MetaCyc_GHVO_1923_MONOMER or MetaCyc_GHVO_2177_MONOMER or MetaCyc_GHVO_2728_MONOMER | -
MNXR61872_i | H2O + an N-acylated aliphatic-L-amino acid <=> fatty acid anion + an aliphatic L-amino acid | intracellular | 3.5.1.14 | MetaCyc_GHVO_2579_MONOMER | -
MNXR61866_i | fatty acid anion + 1-alkyl-glycerone 3-phosphate <=> 1-acylglycerone 3-phosphate + fatty alcohol | intracellular | 2.5.1.26 | MetaCyc_GHVO_2151_MONOMER | -
Monocarboxylic acid amide amidohydrolase | H2O + monocarboxylic acid amide <=> H(+) + NH4(+) + fatty acid anion | intracellular | 3.5.1.4 | MetaCyc_GHVO_1526_MONOMER or MetaCyc_GHVO_2796_MONOMER or MetaCyc_GHVO_1654_MONOMER | -
Acyl phosphate phosphohydrolase | H(+) + fatty acid anion + phosphate <=> acyl monophosphate + H2O | intracellular | 3.6.1.7 | MetaCyc_GHVO_1588_MONOMER | -
MNXR24226_i | H(+) + NH4(+) <=> NH4(+) | intracellular | - | - | -
R07641 | 2 H(+) + carbamoyl phosphate(2-) + 2 ADP + phosphate <=> NH4(+) + 2 ATP + bicarbonate | intracellular | 6.3.4.16, 6.3.5.5 | MetaCyc_GHVO_1384_MONOMER or MetaCyc_GHVO_1385_MONOMER or MetaCyc_GHVO_2961_MONOMER | -
MNXR62331_i | H(+) + NADH(2-) + bicarbonate + propanoyl-CoA <=> CoA + H2O + NAD(+) + (S)-methylmalonate semialdehyde | intracellular | 1.2.1.27 | - | -
RXN-14056 | (R)-methylmalonate-semialdehyde <=> (S)-methylmalonate semialdehyde | intracellular | - | - | -
MNXR22324_i | H(+) + NADH(2-) + 3,22-dioxochol-4-en-24-oyl-CoA <=> NAD(+) + 22-hydroxy-3-oxochol-4-en-24-oyl-CoA | intracellular | 1.1.1.35 | MetaCyc_GHVO_1388_MONOMER or MetaCyc_GHVO_2121_MONOMER or MetaCyc_GHVO_3011_MONOMER | -
MNXR62429_i | H(+) + NADH(2-) + acetoacetyl-CoA <=> (S)-3-hydroxybutanoyl-CoA(4-) + NAD(+) | intracellular | 1.1.1.35 | MetaCyc_GHVO_1388_MONOMER or MetaCyc_GHVO_2121_MONOMER or MetaCyc_GHVO_3011_MONOMER | -
MNXR61626_i | H(+) + NADPH + acetoacetyl-CoA <=> (S)-3-hydroxybutanoyl-CoA(4-) + NADP(+) | intracellular | 1.1.1.157 | MetaCyc_GHVO_329_MONOMER or MetaCyc_GHVO_414_MONOMER | -
n-alkanal:NADP+ 2-oxidoreductase | H(+) + a 2-alkenal + NADPH <=> an n-alkanal + NADP(+) | intracellular | 1.3.1.74 | MetaCyc_GHVO_2878_MONOMER or MetaCyc_GHVO_3164_MONOMER | -
methane,NADPH:oxygen oxidoreductase (hydroxylating) | H(+) + dioxygen + NADPH + methane <=> methanol + H2O + NADP(+) | intracellular | 1.14.13.25, 1.14.18.3 | MetaCyc_GHVO_2745_MONOMER or MetaCyc_GHVO_2750_MONOMER | -
RXN-14023 | glycolaldehyde + H(+) + NADPH <=> ethylene glycol + NADP(+) | intracellular | - | MetaCyc_GHVO_541_MONOMER or MetaCyc_GHVO_637_MONOMER or MetaCyc_GHVO_1923_MONOMER or MetaCyc_GHVO_2177_MONOMER or MetaCyc_GHVO_2728_MONOMER | -
MNXR62516_i | H(+) + H(+) + apo-4'-lycopenoate + NADPH <=> apo-4'-lycopenal + H2O + NADP(+) | intracellular | 1.2.1.- | MetaCyc_GHVO_541_MONOMER or MetaCyc_GHVO_637_MONOMER or MetaCyc_GHVO_1923_MONOMER or MetaCyc_GHVO_2177_MONOMER or MetaCyc_GHVO_2728_MONOMER | -
MNXR3146_i | H(+) + (S)-2-hydroxy-2-ethyl-3-oxobutanoate + NADPH <=> (2R,3R)-2,3-dihydroxy-3-methylpentanoate + NADP(+) | intracellular | 1.1.1.86 | MetaCyc_GHVO_1323_MONOMER or MetaCyc_GHVO_2570_MONOMER | -
MNXR24381_i | a (1'-hydroxy-3',5'-dioxo-2'-(3''-oxobutanoyl)cyclohexyl)-3,5-dioxohexanethioate-[PKS-acp] + NADPH <=> a (1',5'-dihydroxy-3'-oxo-2'-(3''-oxobutanoyl)cyclohexyl)-3,5-dioxohexanethioate-[PKS-acp] + NADP(+) | intracellular | 1.3.1.- | MetaCyc_GHVO_184_MONOMER or MetaCyc_GHVO_340_MONOMER or MetaCyc_GHVO_433_MONOMER or MetaCyc_GHVO_651_MONOMER or MetaCyc_GHVO_1175_MONOMER or MetaCyc_GHVO_1864_MONOMER | -
MNXR55299_i | H(+) + NADPH + 2,5-diamino-4-hydroxy-6-(5-phosphonatoribosylamino)pyrimidine(3-) <=> NADP(+) + 2,5-diamino-6-(5-phospho-D-ribitylamino)pyrimidin-4(3H)-one | intracellular | 1.1.1.302 | MetaCyc_GHVO_2713_MONOMER | -
MNXR55300_i | H(+) + H2O + 2,5-diamino-6-(5-phospho-D-ribitylamino)pyrimidin-4(3H)-one <=> 5-amino-6-(5-phospho-D-ribitylamino)uracil + NH4(+) | intracellular | 3.5.4.- | - | -
MNXR37090_i | ADP + phosphate + diphthamide in eEF-2 <=> diphthine in eEF-2 + NH4(+) + ATP | intracellular | 6.3.1.14 | - | -
MNXR21425_i | H(+) + diphthine in eEF-2 + S-adenosyl-L-homocysteine <=> S-adenosyl-L-methionine + 2-[3-carboxy-3-(dimethylammonio)propyl]-L-histidine in eEF-2 | intracellular | 2.1.1.98 | MetaCyc_GHVO_1650_MONOMER | -
MNXR21426_i | H(+) + S-adenosyl-L-homocysteine + 2-[3-carboxy-3-(dimethylammonio)propyl]-L-histidine in eEF-2 <=> S-adenosyl-L-methionine + 2-[3-carboxy-3-(methylammonio)propyl]-L-histidine in eEF-2 | intracellular | 2.1.1.98 | MetaCyc_GHVO_1650_MONOMER | -
MNXR37393_i | H(+) + S-adenosyl-L-homocysteine + 2-[3-carboxy-3-(methylammonio)propyl]-L-histidine in eEF-2 <=> S-adenosyl-L-methionine + 2-(3-carboxy-3-aminopropyl)-L-histidine in eEF-2 | intracellular | 2.1.1.98 | MetaCyc_GHVO_1650_MONOMER | -
MNXR49457_i | H(+) + 5'-S-methyl-5'-thioadenosine + 2-(3-carboxy-3-aminopropyl)-L-histidine in eEF-2 <=> S-adenosyl-L-methionine + an L-histidine in eEF-2 | intracellular | - | - | -
RXN-13826 | precorrin-7: C44H52N4O14 + S-adenosyl-L-methionine <=> precorrin-8X(7-) + S-adenosyl-L-homocysteine + 2 H(+) | intracellular | - | MetaCyc_GHVO_111_MONOMER | -
RXN-13824 | precorrin-6B + S-adenosyl-L-methionine <=> precorrin-7: C44H52N4O14 + S-adenosyl-L-homocysteine + CO(2) + 3 H(+) | intracellular | - | MetaCyc_GHVO_111_MONOMER | -
MNXR4115_i | H(+) + precorrin-3A(7-) + S-adenosyl-L-homocysteine <=> S-adenosyl-L-methionine + precorrin-2(7-) | intracellular | 2.1.1.130 | MetaCyc_GHVO_110_MONOMER | -
MNXR6043_i | S-adenosyl-L-homocysteine + precorrin-2(7-) <=> S-adenosyl-L-methionine + precorrin-1(8-) | intracellular | 2.1.1.107 | MetaCyc_GHVO_348_MONOMER | -
S-adenosyl-L-methionine:uroporphyrinogen-III C-methyltransferase | H(+) + S-adenosyl-L-homocysteine + precorrin-1(8-) <=> S-adenosyl-L-methionine + uroporphyrinogen III(8-) | intracellular | 2.1.1.107 | MetaCyc_GHVO_511_MONOMER or MetaCyc_GHVO_864_MONOMER or MetaCyc_GHVO_1828_MONOMER or MetaCyc_GHVO_1983_MONOMER or MetaCyc_GHVO_2077_MONOMER or MetaCyc_GHVO_3146_MONOMER or MetaCyc_GHVO_348_MONOMER | -
MNXR19361_i | H(+) + S-adenosyl-L-homocysteine + a protein L-β-isoaspartate α-methyl ester <=> S-adenosyl-L-methionine + a [protein]-L-β-isoaspartate | intracellular | 2.1.1.77 | MetaCyc_GHVO_3177_MONOMER | -
MNXR57577_i | 3 H(+) + 5'-deoxyadenosine + formate + L-methionine zwitterion + 4-amino-2-methyl-5-phosphonatomethylpyrimidine(2-) + carbon monoxide <=> S-adenosyl-L-methionine + 5-amino-1-(5-phosphonato-D-ribosyl)imidazol-3-ium | intracellular | 4.1.99.17 | - | -
MNXR63742_i | H(+) + S-adenosyl-L-homocysteine + tacrolimus (anhydrous) <=> 31-O-desmethylFK-506 + S-adenosyl-L-methionine | intracellular | - | MetaCyc_GHVO_2469_MONOMER or MetaCyc_GHVO_2472_MONOMER or MetaCyc_GHVO_2473_MONOMER | -
MNXR57541_i | H(+) + S-adenosyl-L-homocysteine + N1-methylguanine9 in tRNA <=> guanine9 in tRNA + S-adenosyl-L-methionine | intracellular | 2.1.1.221 | MetaCyc_GHVO_1792_MONOMER | -
MNXR57540_i | H(+) + S-adenosyl-L-homocysteine + N1-methylguanine37 in tRNA <=> guanine37 in tRNA + S-adenosyl-L-methionine | intracellular | 2.1.1.228 | MetaCyc_GHVO_1792_MONOMER | -
MNXR62590_i | H(+) + N2-dimethylguanine10 in tRNA + S-adenosyl-L-homocysteine <=> S-adenosyl-L-methionine + an N2-methylguanine10 in tRNA | intracellular | - | MetaCyc_GHVO_1640_MONOMER | -
MNXR57538_i | H(+) + S-adenosyl-L-homocysteine + an N2-methylguanine10 in tRNA <=> S-adenosyl-L-methionine + a guanine10 in tRNA | intracellular | 2.1.1.214 | - | -
MNXR57535_i | 2 H(+) + N2-dimethylguanine10 in tRNA + 2 S-adenosyl-L-homocysteine <=> 2 S-adenosyl-L-methionine + a guanine10 in tRNA | intracellular | 2.1.1.213 | MetaCyc_GHVO_1640_MONOMER | -
MNXR37817_i | S-adenosyl-L-homocysteine + cobalt-precorrin-5A <=> S-adenosyl-L-methionine + cobalt-precorrin-4 | intracellular | 2.1.1.133 | MetaCyc_GHVO_109_MONOMER | -
MNXR37816_i | H(+) + S-adenosyl-L-methionine + cobalt-precorrin-3 <=> S-adenosyl-L-homocysteine + cobalt-precorrin-4 | intracellular | 2.1.1.131 | MetaCyc_GHVO_113_MONOMER | -
MNXR36765_i | 2 H(+) + precorrin-4(8-) + S-adenosyl-L-homocysteine <=> S-adenosyl-L-methionine + precorrin-3B | intracellular | 2.1.1.131 | MetaCyc_GHVO_113_MONOMER | -
MNXR37261_i | H2O + NAD(+) + precorrin-3B <=> H(+) + NADH(2-) + precorrin-3A(7-) + dioxygen | intracellular | 1.14.13.83 | - | -
MNXR22348_i | NADH(2-) + H2O <=> (6S)-6beta-hydroxy-1,4,5,6-tetrahydronicotinamide adenine dinucleotide | intracellular | - | - | -
MNXR22349_i | NADH(2-) + H2O <=> (6R)-6beta-hydroxy-1,4,5,6-tetrahydronicotinamide adenine dinucleotide | intracellular | - | - | -
MNXR22345_i | H(+) + NADH(2-) + 3-[(3aS,4S,5R,7aS)-5-hydroxy-7a-methyl-1-oxo-octahydro-1H-inden-4-yl]-3-oxopropanoyl-CoA <=> NAD(+) + 3-[(3aS,4S,5R,7aS)-5-hydroxy-7a-methyl-1-oxo-octahydro-1H-inden-4-yl]-3-hydroxypropanoyl-CoA | intracellular | 1.1.1.35 | MetaCyc_GHVO_1388_MONOMER or MetaCyc_GHVO_2121_MONOMER or MetaCyc_GHVO_3011_MONOMER | -
MNXR21331_i | H(+) + NADH(2-) + 4-hydroxybenzoyl-acetyl-CoA <=> 3-(4-hydroxyphenyl)-3-hydroxy-propionyl-CoA + NAD(+) | intracellular | 1.1.1.35 | MetaCyc_GHVO_1388_MONOMER or MetaCyc_GHVO_2121_MONOMER or MetaCyc_GHVO_3011_MONOMER | -
MNXR21330_i | H2O + 4-coumaroyl-CoA <=> 3-(4-hydroxyphenyl)-3-hydroxy-propionyl-CoA | intracellular | 4.2.1.17 | MetaCyc_GHVO_736_MONOMER or MetaCyc_GHVO_1396_MONOMER or MetaCyc_GHVO_1981_MONOMER or MetaCyc_GHVO_2117_MONOMER or MetaCyc_GHVO_2162_MONOMER or MetaCyc_GHVO_2734_MONOMER or MetaCyc_GHVO_3151_MONOMER or MetaCyc_GHVO_3152_MONOMER | -
MNXR62629_i | H(+) + NADH(2-) + 3-oxohexanoyl-CoA <=> (S)-3-hydroxyhexanoyl-CoA + NAD(+) | intracellular | 1.1.1.35 | MetaCyc_GHVO_1388_MONOMER or MetaCyc_GHVO_2121_MONOMER or MetaCyc_GHVO_3011_MONOMER | -
MNXR62610_i | H(+) + NADH(2-) + 3-oxodecanoyl-CoA <=> (S)-3-hydroxydecanoyl-CoA + NAD(+) | intracellular | 1.1.1.35 | MetaCyc_GHVO_1388_MONOMER or MetaCyc_GHVO_2121_MONOMER or MetaCyc_GHVO_3011_MONOMER | -
MNXR61444_i | H(+) + NADH(2-) + 3-oxo-fatty acyl-CoA(4-) <=> a (3S)-3-hydroxyacyl-CoA + NAD(+) | intracellular | 1.1.1.211, 1.1.1.35 | MetaCyc_GHVO_1388_MONOMER or MetaCyc_GHVO_2121_MONOMER or MetaCyc_GHVO_3011_MONOMER | -
MNXR20333_i | H2O + a trans-2-enoyl-CoA <=> a (3S)-3-hydroxyacyl-CoA | intracellular | 4.2.1.17, 4.2.1.74 | MetaCyc_GHVO_736_MONOMER or MetaCyc_GHVO_1396_MONOMER or MetaCyc_GHVO_1981_MONOMER or MetaCyc_GHVO_2117_MONOMER or MetaCyc_GHVO_2162_MONOMER or MetaCyc_GHVO_2734_MONOMER or MetaCyc_GHVO_3151_MONOMER or MetaCyc_GHVO_3152_MONOMER | -
MNXR19554_i | H2O + nicotinamide + ADP ribose 1'',2''-cyclic phosphate + an uncharged tRNA <=> NAD(+) + a 2'-phospho-[ligated tRNA] | intracellular | 2.7.1.160 | - | -
MNXR21892_i | diphosphate(3-) + AMP + a 2'-phospho-[ligated tRNA] <=> a 5' half-tRNA molecule with a 2',3' cyclic phosphate on its 3' end + ATP + a 3' half-tRNA molecule with a hydroxyl on its 5' end | intracellular | 6.5.1.- | - | -
MNXR19678_i | a polycistronic tRNA precursor <=> a 5' half-tRNA molecule with a 2',3' cyclic phosphate on its 3' end + a tRNA intron + a 3' half-tRNA molecule with a hydroxyl on its 5' end | intracellular | 3.1.27.9 | MetaCyc_GHVO_1018_MONOMER or MetaCyc_GHVO_1185_MONOMER | -
MNXR24190_i | a 3' half-tRNA molecule with a hydroxyl on its 5' end <=> a ligated tRNA | intracellular | 6.5.1.- | MetaCyc_GHVO_1740_MONOMER | -
MNXR22555_i | H2O + D-glyceraldehyde 3-phosphate + NAD(+) <=> 2 H(+) + NADH(2-) + 3-phospho-D-glycerate | intracellular | 1.2.1.3 | - | -
MNXR22914_i | H(+) + NADH(2-) + 3-methylthiopropanal <=> 3-methylthiopropanol + NAD(+) | intracellular | 1.1.1.1 | MetaCyc_GHVO_1525_MONOMER or MetaCyc_GHVO_2994_MONOMER | -
Secondary_alcohol:NAD+ oxidoreductase | H(+) + NADH(2-) + ketone <=> a secondary alcohol + NAD(+) | intracellular | 1.1.1.1, 1.1.1.- | MetaCyc_GHVO_1525_MONOMER or MetaCyc_GHVO_2994_MONOMER | -
MNXR21100_i | H(+) + NADH(2-) + 3-methoxy-4-hydroxyphenylglycolaldehyde <=> 3-methoxy-4-hydroxyphenylglycol + NAD(+) | intracellular | 1.1.1.1 | MetaCyc_GHVO_1525_MONOMER or MetaCyc_GHVO_2994_MONOMER | -
RXN66-478 | phytol + NAD(+) <=> phytenal: C20H38O + NADH(2-) + H(+) | intracellular | - | MetaCyc_GHVO_1525_MONOMER or MetaCyc_GHVO_2994_MONOMER | -
3-Methylbutanol:NAD(P) oxidoreductase | H(+) + NADH(2-) + 3-methylbutanal <=> isoamylol + NAD(+) | intracellular | 1.1.1.1, 1.1.1.265 | MetaCyc_GHVO_1525_MONOMER or MetaCyc_GHVO_2994_MONOMER | -
MNXR22689_i | H(+) + NADH(2-) + 3-indoleglycolaldehyde <=> NAD(+) + indole-3-glycol | intracellular | 1.1.1.1 | MetaCyc_GHVO_1525_MONOMER or MetaCyc_GHVO_2994_MONOMER | -
MNXR64144_i | H2O + fatty aldehyde + NAD(+) <=> 2 H(+) + NADH(2-) + a 2,3,4-saturated fatty acid | intracellular | 1.2.1.- | - | -
MNXR61858_i | diphosphate(3-) + AMP + a 2,3,4-saturated fatty acyl CoA <=> CoA + ATP + a 2,3,4-saturated fatty acid | intracellular | 6.2.1.3 | MetaCyc_GHVO_3020_MONOMER | -
MNXR22890_i | H(+) + NADH(2-) + isobutyraldehyde <=> isobutanol + NAD(+) | intracellular | 1.1.1.1 | MetaCyc_GHVO_1525_MONOMER or MetaCyc_GHVO_2994_MONOMER | -
MNXR22908_i | H(+) + NADH(2-) + 2-methylbutanal <=> 2-methylbutan-1-ol + NAD(+) | intracellular | 1.1.1.1 | MetaCyc_GHVO_1525_MONOMER or MetaCyc_GHVO_2994_MONOMER | -
MNXR21032_i | H(+) + NADH(2-) + (5-hydroxyindol-3-yl)acetaldehyde <=> NAD(+) + 5-hydroxytryptophol | intracellular | 1.1.1.1 | MetaCyc_GHVO_1525_MONOMER or MetaCyc_GHVO_2994_MONOMER | -
MNXR64148_i | H2O + fatty aldehyde + NAD(+) <=> 2 H(+) + NADH(2-) + a straight chain 2,3,4-saturated fatty acid | intracellular | 1.2.1.- | - | -
MNXR64149_i | diphosphate(3-) + AMP + a straight chain 2,3,4-saturated fatty acyl CoA <=> CoA + ATP + a straight chain 2,3,4-saturated fatty acid | intracellular | 6.2.1.- | MetaCyc_GHVO_3020_MONOMER | -
MNXR9877_i | 2 H(+) + AMP + NMNH <=> NADH(2-) + H2O | intracellular | 3.6.1.18, 3.6.1.22, 3.6.1.9 | MetaCyc_GHVO_871_MONOMER or MetaCyc_GHVO_2919_MONOMER | -
MNXR20704_i | H2O + octanal + NAD(+) <=> 2 H(+) + NADH(2-) + octanoate | intracellular | 1.2.1.3 | MetaCyc_GHVO_541_MONOMER or MetaCyc_GHVO_637_MONOMER or MetaCyc_GHVO_1923_MONOMER or MetaCyc_GHVO_2177_MONOMER or MetaCyc_GHVO_2728_MONOMER | -
MNXR22552_i | NADH(2-) + CO(2) + D-ribulose 5-phosphate(2-) <=> 6-phosphonatooxy-D-gluconate + NAD(+) | intracellular | 1.1.1.- | - | -
NADH:acceptor oxidoreductase | H(+) + NADH(2-) + an oxidized electron acceptor <=> AH2 + NAD(+) | intracellular | 1.6.99.3, 1.6.99.5 | MetaCyc_GHVO_1067_MONOMER or MetaCyc_GHVO_1068_MONOMER or MetaCyc_GHVO_1072_MONOMER or MetaCyc_GHVO_1406_MONOMER or MetaCyc_GHVO_1721_MONOMER or MetaCyc_GHVO_1065_MONOMER or MetaCyc_GHVO_1066_MONOMER or MetaCyc_GHVO_1069_MONOMER or MetaCyc_GHVO_1073_MONOMER | -